AGORA 1.03 Enterobacter cancerogenus ATCC 35316: Vitamin B12 metabolism
Organism: Enterobacter cancerogenus ATCC 35316
26 reactions and 21 genes.

1. Cobinamide adenyltransferase (CBIAT), EC 2.5.1.17
   ATP + Cobinamide + proton <=> Adenosyl cobinamide + triphosphate(5-)  (cytosol)
   Genes: 500639.8.peg.1537

2. Adenosyl cobinamide kinase (ADOCBIK), EC 2.7.1.156
   Adenosyl cobinamide + ATP => Adenosyl cobinamide phosphate + ADP + proton  (cytosol)

3. Adenosyl cobinamide phosphate guanyltransferase (ACBIPGT), EC 2.7.7.62
   Adenosyl cobinamide phosphate + GTP + proton => Adenosine-GDP-cobinamide + Diphosphate  (cytosol)
   Genes: 500639.8.peg.111

4. Adenosylcobalamin 5-phosphate synthase (ADOCBLS), EC 2.7.8.26
   Adenosine-GDP-cobinamide + N1-(alpha-D-ribosyl)-5,6-dimethylbenzimidazole => Adenosylcobalamin + GMP + proton  (cytosol)
   Genes: 500639.8.peg.2321

5. cob(I)alamin adenosyltransferase (CBLAT), EC 2.5.1.17
   ATP + Cob(I)alamin + proton <=> Adenosylcobalamin + triphosphate(5-)  (cytosol)
   Genes: 500639.8.peg.1537

6. Oxygen Independent coproporphyrinogen-III oxidase (CPPPGO2), EC 1.3.98.3, 1.3.99.22
   2 S-Adenosyl-L-methionine + Coproporphyrinogen III => 2 carbon dioxide + 2 5-Deoxyadenosine + 2 L-methionine + Protoporphyrinogen IX  (cytosol)
   Genes: 500639.8.peg.4042

7. protoporphyrinogen oxidase (anaerobic) (PPPGO3), EC 1.3.3.4
   3 Fumarate + Protoporphyrinogen IX => Protoporphyrin + 3 Succinate  (cytosol)
   Genes: 500639.8.peg.4212

8. alpha-ribazole 5-phosphate phosphatase (RZ5PP), EC 3.1.3.73
   N1-(5-Phospho-alpha-D-ribosyl)-5,6-dimethylbenzimidazole + Water => hydrogenphosphate + N1-(alpha-D-ribosyl)-5,6-dimethylbenzimidazole  (cytosol)

9. uroporphyrinogen methyltransferase (UPP3MT), EC 2.1.1.107
   2 S-Adenosyl-L-methionine + Uroporphyrinogen III => 2 S-Adenosyl-L-homocysteine + dihydrosirohydrochlorin + proton  (cytosol)
   Genes: 500639.8.peg.3006 or 500639.8.peg.3365

10. sirohydrochlorin cobaltochelatase (SHCHCC), EC 4.99.1.3
   Co2+ + dihydrosirohydrochlorin => cobalt-precorrin 2 + 3 proton  (cytosol)
   Genes: 500639.8.peg.3730

11. precorrin-2 C20-methyltransferase (CPC2MT), EC 2.1.1.151
   S-Adenosyl-L-methionine + cobalt-precorrin 2 => S-Adenosyl-L-homocysteine + cobalt-precorrin 3 + proton  (cytosol)
   Genes: 500639.8.peg.120 or 500639.8.peg.127 or 500639.8.peg.127

12. precorrin-3B C17-methyltransferase (CPC3MT), EC 2.1.1.131
   S-Adenosyl-L-methionine + cobalt-precorrin 3 => S-Adenosyl-L-homocysteine + cobalt-precorrin 4  (cytosol)

13. precorrin-4 C11-methyltransferase (CPC4MT), EC 2.1.1.133
   S-Adenosyl-L-methionine + cobalt-precorrin 4 => S-Adenosyl-L-homocysteine + cobalt-precorrin 5 + proton  (cytosol)
   Genes: 500639.8.peg.117 or 500639.8.peg.118 or 500639.8.peg.1831

14. precorrin-5 C1-methyltransferase (CPC5MT), EC 2.1.1.-
   S-Adenosyl-L-methionine + cobalt-precorrin 5 + Water => acetaldehyde + S-Adenosyl-L-homocysteine + cobalt-precorrin 6 + proton  (cytosol)
   Genes: 500639.8.peg.116 or 500639.8.peg.1830

15. precorrin-6A reductase (CPC6R), EC 1.3.1.54
   cobalt-precorrin 6 + proton + Nicotinamide adenine dinucleotide phosphate - reduced => cobalt-dihydro-precorrin 6 + Nicotinamide adenine dinucleotide phosphate  (cytosol)
   Genes: 500639.8.peg.113

16. precorrin-6Y C5,15-methyltransferase (decarboxylating) (CPC6MT), EC 2.1.1.132
   2 S-Adenosyl-L-methionine + cobalt-dihydro-precorrin 6 => 2 S-Adenosyl-L-homocysteine + carbon dioxide + cobalt-precorrin 8 + proton  (cytosol)
   Genes: 500639.8.peg.119

17. precorrin-8X methylmutase (CPC8MM), EC 5.4.99.60
   cobalt-precorrin 8 <=> Cobyrinate  (cytosol)
   Genes: 500639.8.peg.115

18. Cob(II)yrinate a,c-diamide synthase (glutamine-hydrolysing) (CYRDAS)
   2 ATP + Cobyrinate + 2 L-glutamine + Water => 2 ADP + Cob(II)yrinate a,c diamide + 2 L-glutamate(1-) + proton + Diphosphate  (cytosol)
   Genes: 500639.8.peg.112

19. cob(II)yrinic acid a,c-diamide reductase (CYRDAR)
   2 Cob(II)yrinate a,c diamide + Nicotinamide adenine dinucleotide - reduced => 2 Cob(I)yrinate a,c diamide + proton + Nicotinamide adenine dinucleotide  (cytosol)
   Genes: 500639.8.peg.110

20. cob(I)yrinic acid a,c-diamide adenosyltransferase (CYRDAAT), EC 2.5.1.17
   ATP + Cob(I)yrinate a,c diamide + proton => Adenosyl cobyrinate diamide + triphosphate(5-)  (cytosol)
   Genes: 500639.8.peg.1537

21. adenosylcobyric acid synthase (glutamine-hydrolysing) (ADCYRS), EC 6.3.5.10
   Adenosyl cobyrinate diamide + 4 ATP + 4 L-glutamine + 4 Water => adenosyl-cobyric acid + 4 ADP + 4 L-glutamate(1-) + 4 proton + 4 hydrogenphosphate  (cytosol)

22. adenosylcobinamide-phosphate synthase (ADCPS1), EC 6.3.1.10
   adenosyl-cobyric acid + 1-Aminopropan-2-ol + ATP => Adenosyl cobinamide + ADP + proton + hydrogenphosphate  (cytosol)

23. adenosylcobinamide-phosphate synthase (ADCPS2), EC 6.3.1.10
   adenosyl-cobyric acid + D-1-Aminopropan-2-ol O-phosphate + ATP => Adenosyl cobinamide phosphate + ADP + proton + hydrogenphosphate  (cytosol)
   Genes: 500639.8.peg.126

24. sirohydrochlorin dehydrogenase (NAD) (SHCHD2), EC 1.3.1.76
   dihydrosirohydrochlorin + Nicotinamide adenine dinucleotide => proton + Nicotinamide adenine dinucleotide - reduced + sirohydrochlorin  (cytosol)
   Genes: 500639.8.peg.3006 or 500639.8.peg.3006 or 500639.8.peg.3365 or 500639.8.peg.3365

25. sirohydrochlorin cobaltochelatase, irreversible (SHCHCC2)
   Co2+ + sirohydrochlorin => cobalt-precorrin 2 + proton  (cytosol)

26. sirohydrochlorin ferrochelatase (SHCHF), EC 4.99.1.4
   Fe2+ + sirohydrochlorin => 3 proton + Siroheme  (cytosol)
   Genes: 500639.8.peg.3006 or 500639.8.peg.3365

Genes: 500639.8.peg.111, 500639.8.peg.126, 500639.8.peg.2321, 500639.8.peg.1537, 500639.8.peg.120, 500639.8.peg.127, 500639.8.peg.117, 500639.8.peg.118, 500639.8.peg.1831, 500639.8.peg.116, 500639.8.peg.1830, 500639.8.peg.119, 500639.8.peg.113, 500639.8.peg.115, 500639.8.peg.4042, 500639.8.peg.110, 500639.8.peg.112, 500639.8.peg.4212, 500639.8.peg.3730, 500639.8.peg.3006, 500639.8.peg.3365